One subsystem of Klebsiella_pneumoniae_subsp._pneumoniae_HS11286_Metacyc (JunGeng/Microbiota-D3), a genome-scale metabolic model of Klebsiella pneumoniae subsp. pneumoniae HS11286: 5 reactions and 7 genes.

- CDP + Red-Thioredoxin => dCDP + Ox-Thioredoxin + H2O in the system. CDP reductase (EC 1.17.4.1), encoded by KPHS_p101290 [YP_005220936.1] or KPHS_37090 [YP_005228009.1].
- ATP + dCDP => ADP + dCTP in the system. dCDP kinase (EC 2.7.4.6), encoded by KPHS_12020 [YP_005225502.1] or KPHS_39200 [YP_005228220.1].
- dUMP + (-)CH2H4folate => DIHYDROFOLATE-GLU-N + dTMP in the system. dTMP synthase;thymidylate synthase;5,10-methylenetetrahydrofolate:dUMP C-methyltransferase (EC 2.1.1.45), encoded by KPHS_p101270 [YP_005220934.1] or KPHS_42990 [YP_005228599.1].
- ATP + dTMP => ADP + dTDP in the system. thymidylate kinase;dTMP kinase (EC 2.7.4.12, 2.7.4.13, 2.7.4.9), encoded by KPHS_19750 [YP_005226275.1].
- ATP + dTDP => ADP + dTTP in the system. dTDP kinase (EC 2.7.4.6), encoded by KPHS_12020 [YP_005225502.1] or KPHS_39200 [YP_005228220.1].

Subsystem: pyrimidine deoxyribonucleotides biosynthesis from CTP